One subsystem of iSynCJ816-mmc12 (knicos/GEM-VIS), a genome-scale metabolic model of Synechocystis sp. PCC 6803: 22 reactions and 30 genes.

- dTDP-glucose <-> dTDP-galactose in the cytosol. UDPglucose 4-epimerase (EC 5.1.3.2), encoded by sll0244 or slr1067 or slr1078.
- UDP-glucose <-> UDP-alpha-D-galactose in the cytosol. UDPglucose 4-epimerase (EC 5.1.3.2), encoded by sll0244.
- 2-Methylmaleate + H2O -> (R)-2-Methylmalate in the cytosol. (R)-2-Methylmalate hydro-lyase (2-methylmaleate-forming) (EC 4.2.1.33), encoded by sll1444 and sll1470.
- 2-Methylmaleate + H2O <-> D-erythro-3-Methylmalate in the cytosol. 2-methylmaleate hydratase (EC 4.2.1.33), encoded by sll1444 and sll1470.
- D-erythro-3-Methylmalate + NAD+ -> 2-Oxobutanoate + CO2 + NADH in the cytosol. 3-methylmalate oxidoreductase (NAD) (EC 1.1.1.85), encoded by slr1517.
- Glycerone phosphate -> Methylglyoxal + Orthophosphate in the cytosol. methylglyoxal synthase (EC 4.2.3.3), encoded by sll0036.
- Glutathione + Methylglyoxal <-> (R)-S-Lactoylglutathione in the cytosol. lactoylglutathione lyase (EC 4.4.1.5), encoded by slr0381.
- H2O + (R)-S-Lactoylglutathione -> Glutathione + H+ + (R)-Lactate in the cytosol. hydroxyacylglutathione hydrolase (EC 3.1.2.6), encoded by sll1019 or slr1259.
- Glutathione + NAD+ + D-Lactaldehyde <-> H+ + (R)-S-Lactoylglutathione + NADH in the cytosol. D-Lactaldehyde NAD+ oxidoreductase (glutathione-formylating) (EC 1.1.1.284), encoded by sll0990.
- (R)-Lactate + NAD+ <-> H+ + NADH + Pyruvate in the cytosol. D-lactate dehydrogenase (EC 1.1.1.28), encoded by slr1556.
- Acetyl-CoA + H2O + Pyruvate -> (R)-2-Methylmalate + CoA + H+ in the cytosol. methylmalate synthase (EC 2.3.3.13), encoded by sll1564 or slr0186.
- CoA + NAD+ + Pyruvate -> Acetyl-CoA + CO2 + NADH in the cytosol. pyruvate dehydrogenase (EC 1.2.4.1, 1.8.1.4, 2.3.1.12), encoded by slr1096 or (sll1721 and slr1934) or sll1841.
- 3-Methyl-2-oxobutanoic acid + Acetyl-CoA + H2O -> alpha-Isopropylmalate + CoA + H+ in the cytosol. 2-isopropylmalate synthase (EC 4.1.3.12), encoded by sll1564 or slr0186.
- Acetyl-CoA + ATP + HCO3 <-> ADP + H+ + Malonyl-CoA + Orthophosphate in the cytosol. acetyl-CoA carboxylase, reversible reaction (EC 6.4.1.2), encoded by sll0053 and sll0336 and sll0728 and slr0435.
- Acetyl-CoA + Orthophosphate <-> Acetyl phosphate + CoA in the cytosol. phosphotransacetylase (EC 2.3.1.8), encoded by slr2132.
- Acetate + ATP <-> Acetyl phosphate + ADP in the cytosol. acetate kinase (EC 6.2.1.1), encoded by sll1299.
- ATP + H2O + Pyruvate -> AMP + 2 H+ + Phosphoenolpyruvate + Orthophosphate in the cytosol. phosphoenolpyruvate synthase (EC 2.7.9.2), encoded by slr0301.
- HCO3 + Phosphoenolpyruvate -> Oxaloacetate + Orthophosphate in the cytosol. phosphoenolpyruvate carboxylase (EC 4.1.1.31), encoded by sll0920.
- CoA + 2 Oxidized ferredoxin + Pyruvate -> Acetyl-CoA + CO2 + 2 Reduced ferredoxin + H+ in the cytosol. Pyruvate-ferredoxin oxidoreductase (EC 1.2.7.1), encoded by sll0741.
- (S)-Malate + NADP+ -> CO2 + NADPH + Pyruvate in the cytosol. malic enzyme (NAD) (EC 1.1.1.38), encoded by slr0721.
- 2 Ferricytochrome c [thylakoidLumen] + Formate [cytosol] -> CO2 [cytosol] + 2 Ferrocytochrome c [thylakoidLumen] + H+ [cytosol]. Formate Dehydrogenase (ferrocytochrome c6) (EC 1.2.2.1), encoded by sll1359.
- L-Aspartate + H2O + Oxygen -> H+ + Hydrogen peroxide + Ammonia + Oxaloacetate in the cytosol. L-aspartate oxidase (deaminating; oxaloacetate) (EC 1.4.3.16), encoded by sll0631.

Subsystem: Pyruvate metabolism